Cardiolipin Biosynthesis CL(i-12:0/i-15:0/a-13:0/i-17:0) (SMP0052061, PW052969)

Organism: Homo sapiens
Category: Metabolite Pathway / Disease

Summary:
Cardiolipin (CL) is an important component of the inner mitochondrial membrane where it constitutes about 20% of the total lipid composition. It is essential for the optimal function of numerous enzymes that are involved in mitochondrial energy metabolism. (Wikipedia) Cardiolipin biosynthesis occurs mainly in the mitochondria, but there also exists an alternative synthesis route for CDP-diacylglycerol that takes place in the endoplasmic reticulum. This second route may supplement this pathway. All membrane-localized enzymes are coloured dark green in the image. First, dihydroxyacetone phosphate (or glycerone phosphate) from glycolysis is used by the cytosolic enzyme glycerol-3-phosphate dehydrogenase [NAD(+)] to synthesize sn-glycerol 3-phosphate. Second, the mitochondrial outer membrane enzyme glycerol-3-phosphate acyltransferase esterifies an acyl-group to the sn-1 position of sn-glycerol 3-phosphate to form 1-acyl-sn-glycerol 3-phosphate (lysophosphatidic acid or LPA). Third, the enzyme 1-acyl-sn-glycerol-3-phosphate acyltransferase converts LPA into phosphatidic acid (PA or 1,2-diacyl-sn-glycerol 3-phosphate) by esterifying an acyl-group to the sn-2 position of the glycerol backbone. PA is then transferred to the inner mitochondrial membrane to continue cardiolipin synthesis. Fourth, magnesium-dependent phosphatidate cytidylyltransferase catalyzes the conversion of PA into CDP-diacylglycerol. Fifth, CDP-diacylglycerol--glycerol-3-phosphate 3-phosphatidyltransferase synthesizes phosphatidylglycerophosphate (PGP). Sixth, phosphatidylglycerophosphatase and protein-tyrosine phosphatase dephosphorylates PGP to form phosphatidylglycerol (PG). Last, cardiolipin synthase catalyzes the synthesis of cardiolipin by transferring a phosphatidyl group from a second CDP-diacylglycerol to PG. It requires a divalent metal cation cofactor. Newly synthesized cardiolipins undergo remodeling, a process carried out by the enzyme tafazzin. A mutated tafazzin gene disrupts this post-synthetic remodeling and causes Barth syndrome (BTHS), an X-linked human disease (PMID: 16973164). BTHS patients seem to lack acyl specificity and consequently, many potential cardiolipin species can exist (PMID: 16226238).

Reactions:
1. NADH + Dihydroxyacetone phosphate + Hydrogen Ion => NAD + Glycerol 3-phosphate; catalysed by Glycerol-3-phosphate dehydrogenase [NAD(+)], cytoplasmic (GPD1)
2. Isododecanoyl-CoA + Glycerol 3-phosphate => Coenzyme A + LPA(i-12:0/0:0); catalysed by Glycerol-3-phosphate acyltransferase 1, mitochondrial (GPAM)
3. LPA(i-12:0/0:0) + Isopentadecanoyl-CoA => Coenzyme A + PA(i-12:0/i-15:0); catalysed by 1-acyl-sn-glycerol-3-phosphate acyltransferase epsilon (AGPAT5)
4. Cytidine triphosphate + PA(i-12:0/i-15:0) => Pyrophosphate + CDP-DG(i-12:0/i-15:0); catalysed by Phosphatidate cytidylyltransferase 2 (CDS2); EC 2.7.7.41
5. Glycerol 3-phosphate + CDP-DG(i-12:0/i-15:0) => PGP(i-12:0/i-15:0) + Cytidine monophosphate; catalysed by CDP-diacylglycerol--glycerol-3-phosphate 3-phosphatidyltransferase, mitochondrial (PGS1); EC 2.7.8.5
6. PGP(i-12:0/i-15:0) + Water => PG(i-12:0/i-15:0) + Phosphate; catalysed by Phosphatidylglycerophosphatase and protein-tyrosine phosphatase 1 (PTPMT1)
7. PG(i-12:0/i-15:0) + CDP-DG(a-13:0/i-17:0) => Cytidine monophosphate + CL(i-12:0/i-15:0/a-13:0/i-17:0); catalysed by Cardiolipin synthase (CRLS1)

Linked pathways:
Glycolysis via Dihydroxyacetone phosphate

Proteins:
Phosphatidate cytidylyltransferase 2 (CDS2, O95674); Cardiolipin synthase (CRLS1, Q9UJA2); CDP-diacylglycerol--glycerol-3-phosphate 3-phosphatidyltransferase, mitochondrial (PGS1, Q32NB8); Glycerol-3-phosphate acyltransferase 1, mitochondrial (GPAM, Q9HCL2); Glycerol-3-phosphate dehydrogenase [NAD(+)], cytoplasmic (GPD1, P21695); Phosphatidylglycerophosphatase and protein-tyrosine phosphatase 1 (PTPMT1, Q8WUK0); 1-acyl-sn-glycerol-3-phosphate acyltransferase epsilon (AGPAT5, Q9NUQ2)

Metabolites:
CDP-DG(a-13:0/i-17:0); CDP-DG(i-12:0/i-15:0); CL(i-12:0/i-15:0/a-13:0/i-17:0); Coenzyme A; Cytidine monophosphate; Cytidine triphosphate; Dihydroxyacetone phosphate; Glycerol 3-phosphate; Hydrogen Ion; Isododecanoyl-CoA; Isopentadecanoyl-CoA; LPA(i-12:0/0:0); NAD; NADH; PA(i-12:0/i-15:0); PG(i-12:0/i-15:0); PGP(i-12:0/i-15:0); Phosphate; Pyrophosphate; Water

References:
PMID 16678169, PMID 21173190, PMID 22409430, PMID 18238778, PMID 16460752, PMID 24549054, PMID 7772607, PMID 14702039, PMID 17974005